Reactions with no subsystem in Helicobacter pylori Hp A 26
Subsystem of AGORA2 Helicobacter pylori Hp A 26, a genome-scale metabolic model of Helicobacter pylori Hp A 26, version 2.01. It holds 1 reaction.

reaction | equation | compartment | EC | gene rule | PMID
bio1 | 0.0030965 10-Formyltetrahydrofolate + 0.0030965 2-Demethylmenaquinone 8 + 0.0030965 5-Methyltetrahydrofolate + 0.0030965 acyl carrier protein + 0.025011 Peptidoglycan polymer (n subunits) + 0.0030965 Adenosylcobalamin + 0.42793 L-alanine + 0.0030965 S-Adenosyl-L-methionine + 0.2467 L-arginine + 0.20083 L-asparagine + 0.20083 L-aspartate + 40.1102 ATP + 0.0030965 calcium(2+) + 0.0030965 Chloride + 0.010648 cardiolipin (tetraoctadecanoyl, n-C18:0) + 0.010648 cardiolipin (14-methyl-hexadecanoyl, anteiso-C17) + 0.010648 cardiolipin (15-methyl-hexadecanoyl, iso-C17) + 0.0030965 Coenzyme A + 0.0030965 Co2+ + 0.025011 core oligosaccharide lipid A + 0.084104 CTP + 0.0030965 Cu2+ + 0.076147 L-cysteine + 0.019547 dATP + 0.012497 dCTP + 0.012497 dGTP + DNA replication + 0.02504 dTDP-L-rhamnose + 0.019547 dTTP + 0.0030965 Flavin adenine dinucleotide oxidized + 0.0030965 Fe2+ + 0.0030965 Fe3+ + 0.21909 L-glutamine + 0.21909 L-glutamate + 0.50987 Glycine + 0.0030965 Reduced glutathione + 0.13541 GTP + 35.5403 Water + 0.079264 L-histidine + 0.2418 L-isoleucine + 0.0030965 potassium + 0.02504 KDO(2)-lipid IV(A) with laurate + 0.37539 L-leucine + 0.28544 L-lysine + 0.1278 L-methionine + 0.0030965 magnesium + 0.0030965 Mn2+ + 0.0030965 Menaquinone 8 + 0.0030965 Nicotinamide adenine dinucleotide + 0.0030965 Nicotinamide adenine dinucleotide phosphate + 0.010648 phosphatidylethanolamine (dioctadecanoyl, n-C18:0) + 0.010648 Phosphatidylethanolamine (14-methyl-hexadecanoyl, anteiso-C17) + 0.010648 Phosphatidylethanolamine (15-methyl-hexadecanoyl, iso-C17) + 0.010648 Phosphatidylglycerol (dioctadecanoyl, n-C18:0) + 0.010648 Phosphatidylglycerol (14-methyl-hexadecanoyl, anteiso-C17) + 0.010648 Phosphatidylglycerol (15-methyl-hexadecanoyl, iso-C17) + 0.15452 L-phenylalanine + 0.0030965 Protoheme + 0.18435 L-proline + Protein biosynthesis + 0.0030965 Putrescine + 0.0030965 Pyridoxal 5-phosphate + 0.0030965 Ubiquinone-8 + 0.0030965 Riboflavin + RNA transcription + 0.17946 L-serine + 0.0030965 Siroheme + 0.0030965 sulfate + 0.0030965 Spermidine + 0.0030965 5,6,7,8-Tetrahydrofolate + 0.0030965 Thiamine diphosphate + 0.21107 L-threonine + 0.047202 L-tryptophan + 0.12068 L-tyrosine + 0.025011 Undecaprenyl diphosphate + 0.090832 UTP + 0.35223 L-valine + 0.0030965 Zinc => 0.025011 Peptidoglycan polymer (n-1 subunits) + 40 ADP + 0.0030965 apoprotein + Produced biomass + 0.0030965 Cobinamide + 0.0030965 5,6-Dimethylbenzimidazole + 40 proton + 39.9969 hydrogenphosphate + 0.48461 Diphosphate | cytoplasm | - | - | -